One subsystem of genericHuman (SysBioChalmers/LiverCellMetabolismSimulation), a genome-scale metabolic model of Homo sapiens: 17 reactions and 46 genes.

- AMP + PPi + propanoyl-CoA ⇌ ATP + CoA + propanoate in the cytosol. HMR_0153 (EC 6.2.1.17, 6.2.1.1, 3.1.2.2), encoded by ACSS3 or ACSS2 or ACSS1.
- ATP + propanoate ⇌ PPi + propinol adenylate in the cytosol. HMR_4459 (EC 6.2.1.1, 6.2.1.17), encoded by ACSS3 or ACSS2 or ACSS1.
- AMP + propanoyl-CoA ⇌ CoA + propinol adenylate in the cytosol. HMR_4331 (EC 6.2.1.17, 6.2.1.1), encoded by ACSS3 or ACSS2 or ACSS1.
- 2-oxobutyrate + CoA + NAD+ → CO2 + H+ + NADH + propanoyl-CoA in the mitochondrion. HMR_3800 (EC 1.2.7.2), no gene assigned.
- FAD + propanoyl-CoA ⇌ acrylyl-CoA + FADH2 in the mitochondrion. HMR_3212 (EC 1.3.99.3), encoded by ACAD10 or ACADM or ACADS or ACAD8 or ACAD9 or ACADSB or ACAD11.
- AMP + PPi + propanoyl-CoA ⇌ ATP + CoA + propanoate in the mitochondrion. HMR_3797 (EC 6.2.1.17), encoded by ACSS3 or ACSS2 or ACSS1.
- ATP + propanoate ⇌ PPi + propinol adenylate in the mitochondrion. HMR_4460 (EC 6.2.1.1, 6.2.1.17), encoded by ACSS3 or ACSS2 or ACSS1.
- malonyl-CoA → acetyl-CoA + CO2 in the cytosol. HMR_4105 (EC 4.1.1.9), encoded by MLYCD.
- malonyl-CoA → acetyl-CoA + CO2 in the mitochondrion. HMR_4106 (EC 4.1.1.9), encoded by MLYCD.
- malonyl-CoA → acetyl-CoA + CO2 in the compartment p. HMR_4107 (EC 4.1.1.9), encoded by MLYCD.
- acetoacetate → acetone + CO2 in the mitochondrion. HMR_4464 (EC 4.1.1.4), no gene assigned.
- 3-hydroxypropionyl-CoA + H2O → CoA + hydracrylate in the mitochondrion. HMR_4741 (EC 3.1.2.4), encoded by HIBCH.
- hydracrylate + NAD+ → 3-oxopropanoate + H+ + NADH in the mitochondrion. HMR_4497 (EC 1.1.1.59), encoded by DHCR24.
- 3-oxopropanoate + CoA + NAD+ → acetyl-CoA + CO2 + H+ + NADH in the mitochondrion. HMR_4282 (EC 1.2.1.18, 1.2.1.27), encoded by ALDH6A1.
- H2O + OAA + propanoyl-CoA → 2-methylcitrate + CoA in the cytosol. HMR_8078, no gene assigned.
- H+ + malonyl-CoA + NADPH ⇌ H2O + NADP+ + 3-oxopropionyl-CoA in the mitochondrion. 3-Oxopropionyl Coenzyme A:NAD+ Oxidoreductase, no gene assigned.
- 3-hydroxypropionyl-CoA + NADP+ ⇌ H+ + NADPH + 3-oxopropionyl-CoA in the mitochondrion. HMR 9804 (EC 1.1.1.-), encoded by HSD17B14 or HSD3B7 or DHRS2 or HTATIP2 or ENSG00000112474 or RDH10 or MDH1B or RDH12 or CBR4 or CTBP1 or RDH13 or BDH2 or HSD11B1L or SDR9C7 or SDR16C5 or HSD11B2 or SDR42E2 or SDR42E1 or WWOX or AKR1C1 or ENSG00000196326 or ADH5 or AKR1B10 or HSD17B11 or AKR1C4 or HSD17B8 or ENSG00000225312 or AKR1B15 or ENSG00000228357 or ENSG00000228712 or ENSG00000232357 or RDH14.

Subsystem: Propanoate metabolism